Peptidoglycan biosynthesis in Bacteroides fragilis (strain YCH46)
Subsystem of Path2Models BMID000000141159, a genome-scale metabolic model of Bacteroides fragilis (strain YCH46). It holds 14 reactions and 11 genes.
The model assigns no subsystems; reactions are grouped by the KEGG pathway of their KEGG reaction, so a group may be only a fragment of its pathway. Arrows are two-way because the pipeline did not curate directions.

1. UDP-N-acetylmuramoyl-L-alanyl-D-glutamyl-meso-2,6-diaminoheptanedioate:D-alanyl-D-alanine ligase(ADP-forming) (MNXR5251_i), EC 6.3.2.10, 6.3.2.15
   H(+) + UDP-N-acetylmuramoyl-L-alanyl-D-glutamyl-6-carboxy-L-lysyl-D-alanyl-D-alanine + ADP + phosphate <-> UDP-N-acetylmuramoyl-L-alanyl-D-gamma-glutamyl-meso-2,6-diaminoheptanedioate(4-) + ATP + D-alanyl-D-alanine  (intracellular)
   Genes: BF0451 or BF0892

2. D-alanine:D-alanine ligase (ADP-forming) (MNXR614_i), EC 6.3.2.4
   H(+) + D-alanyl-D-alanine + ADP + phosphate <-> 2 D-alanine zwitterion + ATP  (intracellular)
   Genes: BF0490

3. UDP-N-acetylmuramoyl-L-alanyl-D-glutamyl-L-lysine:alanyl-D-alanine ligase (ADP-forming) (MNXR56012_i), EC 6.3.2.10
   H(+) + ADP + UDP-N-acetyl-alpha-D-muramoyl-L-alanyl-gamma-D-glutamyl-L-lysyl-D-alanyl-D-alanine + phosphate <-> ATP + D-alanyl-D-alanine + UDP-N-acetylmuramoyl-L-alanyl-D-gamma-glutamyl-L-lysine(3-)  (intracellular)
   Genes: BF0451 or BF0892

4. UDP-N-acetylmuramoyl-L-alanyl-D-glutamate:(L)-meso-2,6-diaminoheptanedioate gamma-ligase (ADP-forming) (MNXR5186_i), EC 6.3.2.13
   H(+) + UDP-N-acetylmuramoyl-L-alanyl-D-gamma-glutamyl-meso-2,6-diaminoheptanedioate(4-) + ADP + phosphate <-> ATP + meso-2,6-diaminopimelic acid dizwitterion + UDP-N-acetylmuramoyl-L-alanyl-D-glutamate(4-)  (intracellular)
   Genes: BF0310

5. UDP-N-acetylmuramoyl-L-alanine:D-glutamate ligase(ADP-forming) (MNXR5205_i), EC 6.3.2.9
   H(+) + ADP + phosphate + UDP-N-acetylmuramoyl-L-alanyl-D-glutamate(4-) <-> UDP-N-acetylmuramoyl-L-alaninate(3-) + ATP + D-glutamate  (intracellular)
   Genes: BF0308

6. UDP-N-acetylmuramate:L-alanine ligase (ADP-forming) (MNXR55986_i), EC 6.3.2.8
   H(+) + UDP-N-acetylmuramoyl-L-alaninate(3-) + ADP + phosphate <-> ATP + L-alanine zwitterion + UDP-N-acetyl-alpha-D-muramate  (intracellular)
   Genes: BF0305

7. UDP-N-acetylmuramate:NADP+ oxidoreductase (MNXR56251_i), EC 1.1.1.158
   H(+) + NADH(2-) + UDP-N-acetyl-3-O-(1-carboxylatovinyl)-alpha-D-glucosamine <-> UDP-N-acetyl-alpha-D-muramate + NAD(+)  (intracellular)
   Genes: BF2985

8. UDP-N-acetylmuramate:NADP+ oxidoreductase (MNXR55988_i), EC 1.1.1.158
   H(+) + UDP-N-acetyl-3-O-(1-carboxylatovinyl)-alpha-D-glucosamine + NADPH <-> NADP(+) + UDP-N-acetyl-alpha-D-muramate  (intracellular)
   Genes: BF2985

9. undecaprenyl-diphosphate phosphohydrolase (MNXR56541_i), EC 3.6.1.27
   H2O + Undecaprenyl diphosphate <-> H(+) + ditrans,octacis-undecaprenyl phosphate + phosphate  (intracellular)
   Genes: BF0056

10. UDPMurAc(oyl-L-Ala-D-gamma-Glu-L-Lys-D-Ala-D-Ala):undecaprenyl-phosphate phospho-N-acetylmuramoyl-pentapeptide-transferase (MNXR59903_i), EC 2.7.8.13
   undecaprenyldiphosphonato-N-acetylmuramoyl-L-alanyl-D-gamma-glutamyl-L-lysyl-D-alanyl-D-alanine + UMP(2-) <-> UDP-N-acetyl-alpha-D-muramoyl-L-alanyl-gamma-D-glutamyl-L-lysyl-D-alanyl-D-alanine + ditrans,octacis-undecaprenyl phosphate  (intracellular)
   Genes: BF0309

11. UDP-N-acetylmuramoyl-L-alanyl-gamma-D-glutamyl-meso-2,6-diaminopimeloyl-D-alanyl-D-alanine:undecaprenyl-phosphate phospho-N-acetylmuramoyl-pentapeptide-transferase (MNXR36199_i), EC 2.7.8.13
   UDP-N-acetylmuramoyl-L-alanyl-D-glutamyl-6-carboxy-L-lysyl-D-alanyl-D-alanine + ditrans,octacis-undecaprenyl phosphate <-> N-acetylmuramoyl-L-alanyl-D-glutamyl-meso-2,6-diaminopimelyl-D-alanyl-D-alanine-diphosphoundecaprenol + UMP(2-)  (intracellular)
   Genes: BF0309

12. UDP-N-acetyl-D-glucosamine:undecaprenyl-diphospho-N-acetylmuramoyl-L-alanyl-gamma-D-glutamyl-meso-2,6-diaminopimeloyl-D-alanyl-D-alanine 4-beta-N-acetylglucosaminlytransferase (MNXR55985_i), EC 2.4.1.227
   H(+) + N-acetylmuramoyl-L-alanyl-D-glutamyl-meso-2,6-diaminopimelyl-D-alanyl-D-alanine-diphosphoundecaprenyl-N-acetylglucosamine + UDP <-> N-acetylmuramoyl-L-alanyl-D-glutamyl-meso-2,6-diaminopimelyl-D-alanyl-D-alanine-diphosphoundecaprenol + UDP-N-acetyl-alpha-D-glucosamine(2-)  (intracellular)
   Genes: BF0306

13. Phosphoenolpyruvate:UDP-N-acetyl-D-glucosamine 1-carboxyvinyl-transferase (MNXR55980_i), EC 2.5.1.7
   UDP-N-acetyl-alpha-D-glucosamine(2-) + phosphoenolpyruvate <-> UDP-N-acetyl-3-O-(1-carboxylatovinyl)-alpha-D-glucosamine + phosphate  (intracellular)
   Genes: BF3702

14. UDP-N-acetyl-D-glucosamine:N-acetyl-alpha-D-muramyl(oyl-L-Ala-gamma-D-Glu-L-Lys-D-Ala-D-Ala)-diphosphoundecaprenol 4-beta-N-acetylglucosaminlytransferase (MNXR55984_i), EC 2.4.1.227
   H(+) + undecaprenyldiphosphonato-N-acetyl-(N-acetylglucosaminyl)muramoyl-L-alanyl-gamma-D-glutamyl-L-lysyl-D-alanyl-D-alanine + UDP <-> undecaprenyldiphosphonato-N-acetylmuramoyl-L-alanyl-D-gamma-glutamyl-L-lysyl-D-alanyl-D-alanine + UDP-N-acetyl-alpha-D-glucosamine(2-)  (intracellular)
   Genes: BF0306